2702.348 (emmamglass/Gardnerella_Pangenome): Fructose and mannose metabolism
Organism: Gardnerella vaginalis
5 reactions and 6 genes.
The model file names no subsystems; reactions are grouped by the subsystem or pathway that their identifiers have in BiGG, VMH, KEGG or MetaCyc, so a group may be only a fragment of its pathway.
The model names genes by KEGG entries, such as lor:AYI71_07220. These are probably homologs, not this organism's own genes.

1. D-mannose-6-phosphate aldose-ketose-isomerase (rxn32684_c), EC 5.3.1.8
   D-mannose-6-phosphate ⇌ 6-O-phosphonato-beta-D-fructofuranose  (cytosol)
   Genes: lor:AYI71_07220 or wko:WKK_03240

2. ATP:D-fructose 6-phosphotransferase (rxn32658_c), EC 2.7.1.1, 2.7.1.4
   ATP + D-Fructose ⇌ ADP + H+ + 6-O-phosphonato-beta-D-fructofuranose  (cytosol)
   Genes: lfr:LC40_1068

3. D-Glucitol:NAD+ 2-oxidoreductase (rxn00634_c), EC 1.1.1.124, 1.1.1.138, 1.1.1.14
   Sorbitol + NAD ⇌ NADH + H+ + D-Fructose  (cytosol)
   Genes: lko:ABN16_04195

4. Mannose-1-Phosphate Guanylyltransferase (rxn33633_c), EC 2.7.7.13
   D-Mannose1-phosphate + GTP → GDP-mannose + PPi  (cytosol)
   Genes: ful:C4N20_04100

5. Protein-N(pai)-phosphohistidine:sugar N(pai)-phosphotransferase (rxn06224_c), EC 2.7.1.69
   D-Mannitol + Protein N-pros-phosphohistidine ⇌ 1-O-phosphonato-D-mannitol + Protein histidine  (cytosol)
   Genes: dat:HRM2_08670

Genes: lor:AYI71_07220, wko:WKK_03240, lko:ABN16_04195, ful:C4N20_04100, dat:HRM2_08670, lfr:LC40_1068